Pyrimidine metabolism in Bacillus subtilis (strain BSn5)
Subsystem of Path2Models BMID000000140379, a genome-scale metabolic model of Bacillus subtilis (strain BSn5). It holds 73 reactions and 78 genes.
The model assigns no subsystems; reactions are grouped by the KEGG pathway of their KEGG reaction, so a group may be only a fragment of its pathway. Arrows are two-way because the pipeline did not curate directions.

- UDP + ADP <-> ATP + UMP(2-) in the intracellular. ATP:UMP phosphotransferase (EC 2.7.4.14, 2.7.4.22, 2.7.4.25, 2.7.4.4), encoded by BSn5_20370 or BSn5_01935 or MetaCyc_GHCY_385_MONOMER or MetaCyc_GHCY_4154_MONOMER.
- uracil + 5-phosphoribosyl diphosphate <-> diphosphate(3-) + UMP(2-) in the intracellular. UMP:diphosphate phospho-alpha-D-ribosyltransferase (EC 2.4.2.9), encoded by BSn5_09395 or BSn5_19840 or MetaCyc_GHCY_1897_MONOMER or MetaCyc_GHCY_4048_MONOMER.
- orotate + 5-phosphoribosyl diphosphate <-> diphosphate(3-) + orotidine 5'-phosphate(3-) in the intracellular. Orotidine-5'-phosphate:diphosphate phospho-alpha-D-ribosyl-transferase (EC 2.4.2.10), encoded by BSn5_19885 or MetaCyc_GHCY_4057_MONOMER.
- H(+) + orotidine 5'-phosphate(3-) <-> CO(2) + UMP(2-) in the intracellular. orotidine-5'-phosphate carboxy-lyase (UMP-forming) (EC 4.1.1.23), encoded by BSn5_19880 or MetaCyc_GHCY_4056_MONOMER.
- H(+) + ADP + UMP(2-) <-> uridine + ATP in the intracellular. ATP:uridine 5'-phosphotransferase (EC 2.7.1.48), encoded by BSn5_04450 or MetaCyc_GHCY_883_MONOMER.
- 2 H(+) + UDP + UMP(2-) <-> UTP (3-) + uridine in the intracellular. UTP:uridine 5'-phosphotransferase (EC 2.7.1.48), encoded by BSn5_04450.
- H(+) + uridine + GTP <-> H(+) + GDP(2-) + UMP(2-) in the intracellular. GTP:uridine 5'-phosphotransferase (EC 2.7.1.48), encoded by BSn5_04450 or MetaCyc_GHCY_883_MONOMER.
- H(+) + cytidine + GTP <-> H(+) + GDP(2-) + CMP in the intracellular. GTP:cytidine 5'-phosphotransferase (EC 2.7.1.-, 2.7.1.48), encoded by BSn5_04450.
- 2 H(+) + UMP(2-) + IDP <-> uridine + ITP(3-) in the intracellular. ITP:uridine 5'-phosphotransferase (EC 2.7.1.48), encoded by BSn5_04450.
- 2 H(+) + CMP + IDP <-> cytidine + ITP(3-) in the intracellular. ITP:cytidine 5'-phosphotransferase (EC 2.7.1.48), encoded by BSn5_04450.
- H(+) + CMP + ADP <-> ATP + cytidine in the intracellular. ATP:cytidine 5'-phosphotransferase (EC 2.7.1.-, 2.7.1.48, 2.7.1.76), encoded by BSn5_04450.
- 2 H(+) + UDP + CMP <-> UTP (3-) + cytidine in the intracellular. UTP:cytidine 5'-phosphotransferase (EC 2.7.1.48), encoded by BSn5_04450.
- H(+) + CMP + dADP <-> dATP + cytidine in the intracellular. dATP:cytidine 5'-phosphotransferase (EC 2.7.1.48), encoded by BSn5_04450.
- 2 H(+) + CMP + dGDP <-> cytidine + dGTP(3-) in the intracellular. dGTP:cytidine 5'-phosphotransferase (EC 2.7.1.48), encoded by BSn5_04450.
- 2 H(+) + dTDP + CMP <-> cytidine + dTTP(3-) in the intracellular. dTTP:cytidine 5'-phosphotransferase (EC 2.7.1.48), encoded by BSn5_04450.
- 2 H(+) + CMP + dCDP <-> cytidine + dCTP(3-) in the intracellular. dCTP:cytidine 5'-phosphotransferase (EC 2.7.1.48), encoded by BSn5_04450.
- 2 H(+) + CMP + dUDP <-> cytidine + dUTP(3-) in the intracellular. dUTP:cytidine 5'-phosphotransferase (EC 2.7.1.48), encoded by BSn5_04450.
- H(+) + H2O + cytidine <-> NH4(+) + uridine in the intracellular. Cytidine aminohydrolase (EC 3.5.4.5), encoded by BSn5_03205 or MetaCyc_GHCY_638_MONOMER.
- 2 H(+) + CTP(3-) + ADP + phosphate <-> UTP (3-) + NH4(+) + ATP in the intracellular. UTP:ammonia ligase (ADP-forming) (EC 6.3.4.2), encoded by BSn5_09525.
- H(+) + H2O + dCMP(2-) <-> NH4(+) + dUMP in the intracellular. dCMP aminohydrolase (EC 3.5.4.12, 3.5.4.14), encoded by BSn5_03355.
- H2O + dUTP(3-) <-> H(+) + diphosphate(3-) + dUMP in the intracellular. dUTP nucleotidohydrolase (EC 3.6.1.19, 3.6.1.23), encoded by BSn5_00135 or BSn5_05005 or MetaCyc_GHCY_26_MONOMER.
- dUDP + ADP <-> dUMP + ATP in the intracellular. ATP:dUMP phosphotransferase (EC 2.7.4.14, 2.7.4.22, 2.7.4.25, 2.7.4.4, 2.7.4.9, 2.7.4.-), encoded by BSn5_11710.
- H(+) + dUMP + ADP <-> ATP + 2'-deoxyuridine in the intracellular. ATP:deoxyuridine 5'-phosphotransferase (EC 2.7.1.21, 2.7.1.76), encoded by BSn5_09480 or MetaCyc_GHCY_1914_MONOMER.
- H(+) + H2O + 2'-deoxycytidine <-> NH4(+) + 2'-deoxyuridine in the intracellular. Deoxycytidine aminohydrolase (EC 3.5.4.14, 3.5.4.5), encoded by BSn5_03205.
- 2'-deoxyuridine + phosphate <-> uracil + 2-deoxy-alpha-D-ribose 1-phosphate(2-) in the intracellular. deoxyuridine:orthophosphate 2-deoxy-D-ribosyltransferase (EC 2.4.2.1, 2.4.2.2, 2.4.2.23, 2.4.2.4), encoded by BSn5_01175 or BSn5_02255 or MetaCyc_GHCY_2164_MONOMER.
- thymidine + phosphate <-> thymine + 2-deoxy-alpha-D-ribose 1-phosphate(2-) in the intracellular. thymidine:phosphate deoxy-alpha-D-ribosyltransferase (EC 2.4.2.2, 2.4.2.4), encoded by MetaCyc_GHCY_2164_MONOMER.
- H2O + pseudouridine 5'-phosphate(2-) <-> uracil + D-ribose 5-phosphate in the intracellular. uracil hydro-lyase (adding D-ribose 5-phosphate;pseudouridine-5'-phosphate-forming) (EC 3.2.-.-, 4.2.1.70), encoded by MetaCyc_GHCY_3628_MONOMER or MetaCyc_GHCY_4047_MONOMER.
- H(+) + H2O + cytosine <-> NH4(+) + uracil in the intracellular. Cytosine aminohydrolase (EC 3.5.4.1), no gene assigned.
- H(+) + H2O + dCTP(3-) <-> NH4(+) + dUTP(3-) in the intracellular. dCTP aminohydrolase (EC 3.5.4.13, 3.5.4.14), no gene assigned.
- 2 H(+) + dUDP + UMP(2-) <-> uridine + dUTP(3-) in the intracellular. dUTP:uridine 5'-phosphotransferase (EC 2.7.1.48), encoded by BSn5_04450.
- H(+) + ATP + dUDP <-> dUTP(3-) + ADP in the intracellular. ATP:dUDP phosphotransferase (EC 2.7.4.6), encoded by BSn5_01845 or MetaCyc_GHCY_367_MONOMER.
- H(+) + dADP + UMP(2-) <-> dATP + uridine in the intracellular. dATP:uridine 5'-phosphotransferase (EC 2.7.1.48), encoded by BSn5_04450.
- 2 H(+) + dGDP + UMP(2-) <-> uridine + dGTP(3-) in the intracellular. dGTP:uridine 5'-phosphotransferase (EC 2.7.1.48), encoded by BSn5_04450.
- 2 H(+) + dTDP + UMP(2-) <-> uridine + dTTP(3-) in the intracellular. dTTP:uridine 5'-phosphotransferase (EC 2.7.1.48), encoded by BSn5_04450.
- diphosphate(3-) + DNA <-> dTTP(3-) + DNA in the intracellular. deoxythymidine triphosphate:DNA deoxynucleotidyltransferase (DNA-directed) (EC 2.7.7.7), encoded by BSn5_03340 or BSn5_05375 or BSn5_05445 or BSn5_11565 or BSn5_11655 or BSn5_11725 or BSn5_20405.
- diphosphate(3-) + DNA <-> dCTP(3-) + DNA in the intracellular. Deoxycytidine triphosphate:DNA deoxynucleotidyltransferase (DNA-directed) (EC 2.7.7.7), encoded by BSn5_03340 or BSn5_05375 or BSn5_05445 or BSn5_11565 or BSn5_11655 or BSn5_11725 or BSn5_20405.
- 2 H(+) + dCDP + UMP(2-) <-> uridine + dCTP(3-) in the intracellular. dCTP:uridine 5'-phosphotransferase (EC 2.7.1.48), encoded by BSn5_04450.
- H(+) + ATP + dCDP <-> dCTP(3-) + ADP in the intracellular. ATP:dCDP phosphotransferase (EC 2.7.4.6), encoded by BSn5_01845 or MetaCyc_GHCY_367_MONOMER.
- uridine + phosphate <-> uracil + alpha-D-ribose 1-phosphate(2-) in the intracellular. Uridine:phosphate alpha-D-ribosyltransferase (EC 2.4.2.2, 2.4.2.3), encoded by MetaCyc_GHCY_2164_MONOMER.
- cytidine + phosphate <-> alpha-D-ribose 1-phosphate(2-) + cytosine in the intracellular. Cytidine:orthophosphate alpha-D-ribosyltransferase (EC 2.4.2.2), encoded by BSn5_10730.
- H2O + cytidine <-> beta-D-ribose + cytosine in the intracellular. Cytidine ribohydrolase (EC 3.2.2.1, 3.2.2.3, 3.2.2.8), encoded by BSn5_10730.
- H(+) + dTDP + ATP <-> dTTP(3-) + ADP in the intracellular. ATP:dTDP phosphotransferase (EC 2.7.4.6), encoded by BSn5_01845 or MetaCyc_GHCY_367_MONOMER.
- (6R)-5,10-methylenetetrahydrofolate + dUMP <-> dTMP + dihydrofolate(2-) in the intracellular. 5,10-Methylenetetrahydrofolate:dUMP C-methyltransferase (EC 2.1.1.45), encoded by BSn5_00145 or BSn5_01370 or MetaCyc_GHCY_28_MONOMER or MetaCyc_GHCY_272_MONOMER.
- dTDP + ADP <-> dTMP + ATP in the intracellular. ATP:dTMP phosphotransferase (EC 2.7.4.12, 2.7.4.9), encoded by BSn5_11710 or MetaCyc_GHCY_2372_MONOMER.
- H(+) + dTMP + ADP <-> ATP + thymidine in the intracellular. ATP:thymidine 5'-phosphotransferase (EC 2.7.1.21), encoded by BSn5_09480 or MetaCyc_GHCY_1914_MONOMER.
- diphosphate(3-) + A 3'-phosphopolynucleotide <-> UTP (3-) + A 3'-phosphopolynucleotide in the intracellular. UTP:RNA uridylyltransferase (EC 2.7.7.48, 2.7.7.52, 2.7.7.6), encoded by BSn5_09530 or BSn5_12110 or BSn5_12115 or BSn5_12295 or BSn5_19955.
- UDP + A 3'-phosphopolynucleotide <-> A 3'-phosphopolynucleotide + phosphate in the intracellular. polyribonucleotide:phosphate uridylyltransferase (EC 2.7.7.8), encoded by BSn5_20460.
- A 3'-phosphopolynucleotide + CTP(3-) <-> diphosphate(3-) + A 3'-phosphopolynucleotide in the intracellular. CTP:RNA cytidylyltransferase (DNA-directed) (EC 2.7.7.48, 2.7.7.6), encoded by BSn5_09530 or BSn5_12110 or BSn5_12115 or BSn5_12295 or BSn5_19955.
- CDP + A 3'-phosphopolynucleotide <-> A 3'-phosphopolynucleotide + phosphate in the intracellular. polyribonucleotide:phosphate cytidylyltransferase (EC 2.7.7.8), encoded by BSn5_20460.
- H(+) + diphosphate(3-) + UMP(2-) <-> UTP (3-) + H2O in the intracellular. Uridine triphosphate pyrophosphohydrolase (EC 3.1.3.31, 3.1.4.1, 3.6.1.19, 3.6.1.23, 3.6.1.8, 3.6.1.9), encoded by BSn5_05005.
- H(+) + UDP + ATP <-> UTP (3-) + ADP in the intracellular. ATP:UDP phosphotransferase (EC 2.7.4.6), encoded by BSn5_01845.
- 2 H(+) + CTP(3-) + ADP + L-glutamate + phosphate <-> UTP (3-) + H2O + ATP + L-glutamine zwitterion in the intracellular. UTP:L-glutamine amido-ligase (ADP-forming) (EC 6.3.4.2), encoded by BSn5_09525 or MetaCyc_GHCY_1923_MONOMER.
- H2O + 2 ATP + L-glutamine zwitterion + bicarbonate <-> 2 H(+) + carbamoyl phosphate(2-) + 2 ADP + L-glutamate + phosphate in the intracellular. hydrogen-carbonate:L-glutamine amido-ligase (ADP-forming, carbamate-phosphorylating) (EC 6.3.5.5), encoded by BSn5_17525 or BSn5_17530 or BSn5_19860 or BSn5_19865 or MetaCyc_GHCY_3588_MONOMER or MetaCyc_GHCY_3589_MONOMER or MetaCyc_GHCY_4052_MONOMER or MetaCyc_GHCY_4053_MONOMER.
- H(+) + N-carbamoyl-L-aspartate(2-) + phosphate <-> carbamoyl phosphate(2-) + L-aspartate(1-) in the intracellular. carbamoyl-phosphate:L-aspartate carbamoyltransferase (EC 2.1.3.2), encoded by BSn5_19850 or MetaCyc_GHCY_4050_MONOMER.
- H(+) + H(+) + UDP + phosphate <-> UTP (3-) + H2O in the intracellular. UTP phosphohydrolase (EC 3.1.3.31, 3.1.3.8, 3.6.1.15, 3.6.1.28, 3.6.1.3, 3.6.1.39, 3.6.1.5, 3.6.1.6, 3.6.1.9, 3.6.3.44, 3.6.4.1, 3.6.4.12, 3.6.4.13, 3.6.4.2, 3.6.4.8, 3.6.4.9), encoded by MetaCyc_GHCY_995_MONOMER.
- UDP + H2O <-> H(+) + UMP(2-) + phosphate in the intracellular. UDP phosphohydrolase (EC 3.1.3.31, 3.6.1.15, 3.6.1.22, 3.6.1.42, 3.6.1.5, 3.6.1.6, 3.6.1.9, 3.6.4.9), no gene assigned.
- orotate + succinate(2-) <-> (S)-dihydroorotate + fumarate(2-) in the intracellular. (S)-dihydroorotate:fumarate oxidoreductase (EC 1.3.98.1), encoded by BSn5_19875.
- H2O + (S)-dihydroorotate <-> H(+) + N-carbamoyl-L-aspartate(2-) in the intracellular. (S)-dihydroorotate amidohydrolase (EC 3.5.2.3), encoded by BSn5_19855 or MetaCyc_GHCY_4051_MONOMER.
- orotate + a quinol <-> a quinone + (S)-dihydroorotate in the intracellular. (S)-dihydroorotate:quinone oxidoreductase (EC 1.3.5.2), encoded by BSn5_19875.
- H(+) + NADH(2-) + orotate <-> (S)-dihydroorotate + NAD(+) in the intracellular. (S)-dihydroorotate:NAD+ oxidoreductase (EC 1.3.1.14, 1.3.3.2, 1.3.99.11), encoded by BSn5_19875 or MetaCyc_GHCY_4055_MONOMER.
- H2O + 2',3'-cyclic UMP <-> H(+) + 3'-UMP in the intracellular. 2',3'-Cyclic UMP 3'-nucleotidohydrolase (EC 3.1.4.16), encoded by BSn5_15815.
- H2O + 2',3'-cyclic CMP <-> H(+) + 3'-CMP in the intracellular. 2',3'-Cyclic CMP 3'-nucleotidohydrolase (EC 3.1.4.16), encoded by BSn5_15815.
- H(+) + pseudouridine 5'-phosphate(2-) + ADP <-> ATP + pseudouridine in the intracellular. ATP:pseudouridine 5'-phosphotransferase (EC 2.7.1.83), no gene assigned.
- thioredoxin + UDP <-> thioredoxin disulfide + H2O + dUDP in the intracellular. 2'-Deoxyuridine 5'-diphosphate:oxidized-thioredoxin 2'-oxidoreductase (EC 1.17.4.1), encoded by BSn5_20815 or BSn5_20820 or MetaCyc_GHCY_4243_MONOMER or MetaCyc_GHCY_4244_MONOMER.
- H(+) + thioredoxin disulfide + NADPH <-> thioredoxin + NADP(+) in the intracellular. NADPH:oxidized-thioredoxin oxidoreductase (EC 1.6.4.5, 1.8.1.9), encoded by BSn5_01965 or BSn5_06945 or BSn5_08330 or BSn5_13215 or MetaCyc_GHCY_1688_MONOMER or MetaCyc_GHCY_2699_MONOMER.
- thioredoxin + CDP <-> thioredoxin disulfide + H2O + dCDP in the intracellular. 2'-Deoxycytidine diphosphate:oxidized-thioredoxin 2'-oxidoreductase (EC 1.17.4.1), encoded by BSn5_20815 or BSn5_20820.
- dCDP + ADP <-> dCMP(2-) + ATP in the intracellular. ATP:dCMP phosphotransferase (EC 2.7.4.14, 2.7.4.25, 2.7.4.-), encoded by BSn5_01935 or MetaCyc_GHCY_385_MONOMER.
- H(+) + dCMP(2-) + ADP <-> ATP + 2'-deoxycytidine in the intracellular. ATP:deoxycitidine 5'-phosphotransferase (EC 2.7.1.145, 2.7.1.21, 2.7.1.74, 2.7.1.76), encoded by BSn5_11630.
- H2O + dCDP <-> H(+) + dCMP(2-) + phosphate in the intracellular. dCDP nucleotidohydrolase (EC 3.6.1.12, 3.6.1.15, 3.6.1.19, 3.6.1.6, 3.6.1.9), encoded by BSn5_01935.
- H(+) + CDP + ATP <-> CTP(3-) + ADP in the intracellular. ATP:CDP phosphotransferase (EC 2.7.4.3, 2.7.4.6), encoded by BSn5_01845 or MetaCyc_GHCY_367_MONOMER.
- H2O + CTP(3-) <-> H(+) + CDP + phosphate in the intracellular. CTP phosphohydrolase (EC 3.1.3.2, 3.1.3.8, 3.1.4.16, 3.1.4.37, 3.6.1.15, 3.6.1.28, 3.6.1.3, 3.6.1.5, 3.6.1.6, 3.6.1.9, 3.6.3.44, 3.6.4.1, 3.6.4.12, 3.6.4.13, 3.6.4.2, 3.6.4.8, 3.6.4.9), no gene assigned.
- CDP + ADP <-> ATP + CMP in the intracellular. ATP:CMP phosphotransferase (EC 2.7.4.14, 2.7.4.25, 2.7.4.3), encoded by BSn5_01935 or MetaCyc_GHCY_385_MONOMER.
- H2O + CDP <-> H(+) + CMP + phosphate in the intracellular. CDP phosphohydrolase (EC 3.1.3.2, 3.1.3.31, 3.1.4.16, 3.1.4.37, 3.6.1.15, 3.6.1.5, 3.6.1.6, 3.6.1.9, 3.6.4.9), no gene assigned.

Genes: BSn5_20815, BSn5_20820, MetaCyc_GHCY_4243_MONOMER, MetaCyc_GHCY_4244_MONOMER, BSn5_20370, BSn5_01935, MetaCyc_GHCY_385_MONOMER, MetaCyc_GHCY_4154_MONOMER, BSn5_17525, BSn5_17530, BSn5_19860, BSn5_19865, MetaCyc_GHCY_3588_MONOMER, MetaCyc_GHCY_3589_MONOMER, MetaCyc_GHCY_4052_MONOMER, MetaCyc_GHCY_4053_MONOMER, BSn5_19850, MetaCyc_GHCY_4050_MONOMER, BSn5_19855, MetaCyc_GHCY_4051_MONOMER, BSn5_19875, BSn5_19885, MetaCyc_GHCY_4057_MONOMER, BSn5_20460, BSn5_09530, BSn5_12110, BSn5_12115, BSn5_12295, BSn5_19955, BSn5_01845, BSn5_09525, MetaCyc_GHCY_1923_MONOMER, BSn5_09395, BSn5_19840, MetaCyc_GHCY_1897_MONOMER, MetaCyc_GHCY_4048_MONOMER, BSn5_04450, MetaCyc_GHCY_883_MONOMER, MetaCyc_GHCY_367_MONOMER, BSn5_03205, MetaCyc_GHCY_638_MONOMER, BSn5_10730, BSn5_01965, BSn5_06945, BSn5_08330, BSn5_13215, MetaCyc_GHCY_1688_MONOMER, MetaCyc_GHCY_2699_MONOMER, BSn5_03340, BSn5_05375, BSn5_05445, BSn5_11565, BSn5_11655, BSn5_11725, BSn5_20405, BSn5_11630, BSn5_03355, BSn5_00135, BSn5_05005, MetaCyc_GHCY_26_MONOMER, BSn5_11710, BSn5_09480, MetaCyc_GHCY_1914_MONOMER, BSn5_01175, BSn5_02255, MetaCyc_GHCY_2164_MONOMER, BSn5_00145, BSn5_01370, MetaCyc_GHCY_28_MONOMER, MetaCyc_GHCY_272_MONOMER, MetaCyc_GHCY_2372_MONOMER, BSn5_19880, MetaCyc_GHCY_4056_MONOMER, BSn5_15815, MetaCyc_GHCY_4055_MONOMER, MetaCyc_GHCY_995_MONOMER, MetaCyc_GHCY_3628_MONOMER, MetaCyc_GHCY_4047_MONOMER